adenosine nucleotides degradation II in an organism or community that the file does not name
Subsystem of BT (cumbof/muODE), a genome-scale metabolic model of an organism or community that the file does not name. It holds 28 reactions and 3 genes.

reaction | equation | compartment | EC | gene rule | PMID
rxn00132_c0: Adenosine 5'-monophosphate phosphohydrolase | H2O + AMP => Phosphate + Adenosine | cytosol | 3.1.3.5 | CP092641_1_1900 | -
rxn01137_c0: Adenosine aminohydrolase | H+ + H2O + Adenosine => NH3 + Inosine | cytosol | 3.5.4.4 | CP092641_1_2294 | -
rxn01358_c0: inosine:phosphate alpha-D-ribosyltransferase | Phosphate + Inosine <=> Ribose 1-phosphate + HYXN | cytosol | 2.4.2.1 | CP092641_1_2294 or CP092641_1_4623 | -
rxn01985_c0: Deoxyinosine:orthophosphate ribosyltransferase | Phosphate + Deoxyinosine <=> HYXN + deoxyribose-1-phosphate | cytosol | 2.4.2.1 | CP092641_1_2294 or CP092641_1_4623 | -
rxn01446_c0: Deoxyguanosine:orthophosphate ribosyltransferase | Phosphate + Deoxyguanosine <=> Guanine + deoxyribose-1-phosphate | cytosol | 2.4.2.1 | CP092641_1_2294 or CP092641_1_4623 | -
rxn01548_c0: guanosine:phosphate alpha-D-ribosyltransferase | Phosphate + Guanosine <=> Ribose 1-phosphate + Guanine | cytosol | 2.4.2.1 | CP092641_1_2294 or CP092641_1_4623 | -
rxn01138_c0: Adenosine:phosphate alpha-D-ribosyltransferase | Phosphate + Adenosine <=> Adenine + Ribose 1-phosphate | cytosol | 2.4.2.1 | CP092641_1_2294 or CP092641_1_4623 | -
rxn01859_c0: Deoxyadenosine:orthophosphate ribosyltransferase | Phosphate + Deoxyadenosine <=> Adenine + deoxyribose-1-phosphate | cytosol | 2.4.2.1 | CP092641_1_2294 or CP092641_1_4623 | -
rxn01799_c0: deoxyuridine:orthophosphate 2-deoxy-D-ribosyltransferase | Phosphate + Deoxyuridine <=> Uracil + deoxyribose-1-phosphate | cytosol | 2.4.2.1 | CP092641_1_2294 or CP092641_1_4623 | -
rxn01684_c0: purine-nucleoside:phosphate ribosyltransferase | Phosphate + Nebularine <=> Ribose 1-phosphate + Purine | cytosol | 2.4.2.1 | CP092641_1_2294 or CP092641_1_4623 | -
rxn00363_c0: Cytidine-5'-monophosphate phosphohydrolase | H2O + CMP => Phosphate + Cytidine | cytosol | 3.1.3.5 | CP092641_1_1900 | -
rxn00708_c0: Uridine 5'-monophosphate phosphohydrolase | H2O + UMP => Phosphate + Uridine | cytosol | 3.1.3.5 | CP092641_1_1900 | -
rxn00831_c0: Inosine 5'-monophosphate phosphohydrolase | H2O + IMP => Phosphate + Inosine | cytosol | 3.1.3.5 | CP092641_1_1900 | -
rxn00913_c0: Guanosine 5'-monophosphate phosphohydrolase | H2O + GMP => Phosphate + Guanosine | cytosol | 3.1.3.5 | CP092641_1_1900 | -
rxn01145_c0: Thymidylate 5'-phosphohydrolase | H2O + dTMP => Phosphate + Thymidine | cytosol | 3.1.3.5 | CP092641_1_1900 | -
rxn01218_c0: 2'-Deoxycytidine 5'-monophosphate phosphohydrolase | H2O + dCMP => Phosphate + Deoxycytidine | cytosol | 3.1.3.5 | CP092641_1_1900 | -
rxn01445_c0: 2'-Deoxyguanosine 5'-monophosphate phosphohydrolase | H2O + dGMP => Phosphate + Deoxyguanosine | cytosol | 3.1.3.5 | CP092641_1_1900 | -
rxn01507_c0: 2'-Deoxyadenosine 5'-monophosphate phosphohydrolase | H2O + dAMP => Phosphate + Deoxyadenosine | cytosol | 3.1.3.5 | CP092641_1_1900 | -
rxn01858_c0: Deoxyadenosine aminohydrolase | H+ + H2O + Deoxyadenosine => NH3 + Deoxyinosine | cytosol | 3.5.4.4 | CP092641_1_2294 | -
rxn01521_c0: 2'-Deoxyuridine 5'-monophosphate phosphohydrolase | H2O + dUMP => Phosphate + Deoxyuridine | cytosol | 3.1.3.5 | CP092641_1_1900 | -
rxn01670_c0: Nicotinamide ribonucleotide phosphohydrolase | H2O + Nicotinamide ribonucleotide => Phosphate + N-Ribosylnicotinamide | cytosol | 3.1.3.5 | CP092641_1_1900 | -
rxn01646_c0: N-Ribosylnicotinamide:orthophosphate ribosyltransferase | Phosphate + N-Ribosylnicotinamide => H+ + Ribose 1-phosphate + Nicotinamide | cytosol | 2.4.2.1 | CP092641_1_2294 or CP092641_1_4623 | -
rxn01961_c0: Xanthosine 5'-phosphate phosphohydrolase | H2O + XMP => Phosphate + Xanthosine | cytosol | 3.1.3.5 | CP092641_1_1900 | -
rxn01649_c0: Xanthosine:orthophosphate ribosyltransferase | Phosphate + Xanthosine => Ribose 1-phosphate + XAN | cytosol | 2.4.2.1 | CP092641_1_2294 or CP092641_1_4623 | -
rxn02400_c0: Nicotinate D-ribonucleotide phosphohydrolase | H2O + Nicotinate ribonucleotide => Phosphate + Nicotinate D-ribonucleoside | cytosol | 3.1.3.5 | CP092641_1_1900 | -
rxn01647_c0: Nicotinate D-ribonucleoside:orthophosphate ribosyltransferase | Phosphate + Nicotinate D-ribonucleoside => H+ + Ribose 1-phosphate + Niacin | cytosol | 2.4.2.1 | CP092641_1_2294 or CP092641_1_4623 | -
rxn05050_c0: 5'-ribonucleotide phosphohydrolase | H2O + 5'-Ribonucleotide => H+ + Phosphate + Ribonucleoside | cytosol | 3.1.3.5 | CP092641_1_1900 | -
rxn09010_c0: 5'-nucleotidase (dIMP) | H2O + dIMP => Phosphate + Deoxyinosine | cytosol | 3.1.3.5 | CP092641_1_1900 | -